Sulfur cycle - Pseudonocardia sp. HH130630-07
KEGG pathway phh01320
Organism: Pseudonocardia sp. HH130630-07 (Prokaryotes > Bacteria > Actinomycetota > Pseudonocardia)
Genes are placed on KEGG's reference pathway by orthology. The organism may not use every step.
Only part of this genome's gene assignments is listed here.
Class: Pathway map

Assimilatory sulfate reduction, sulfate => H2S (module M00176, partly present)
Step 1: Sulfate => Adenylyl sulfate. Reaction R00529.
Step 2: Adenylyl sulfate => 3'-Phosphoadenylyl sulfate. ATP + Adenylyl sulfate <=> ADP + 3'-Phosphoadenylyl sulfate (R00509, EC 2.7.1.25). Catalysed by adenylylsulfate kinase: AFB00_29390.
Step 3: 3'-Phosphoadenylyl sulfate => Sulfite. Thioredoxin + 3'-Phosphoadenylyl sulfate <=> Thioredoxin disulfide + Sulfite + Adenosine 3',5'-bisphosphate (R02021, EC 1.8.4.8). Catalysed by phosphoadenosine phosphosulfate reductase: AFB00_02750.
Step 4: Sulfite => Hydrogen sulfide. Hydrogen sulfide + 3 NADP+ + 3 H2O <=> Sulfite + 3 NADPH + 3 H+ (R00858, EC 1.8.1.2). Catalysed by sulfite reductase (NADPH) flavoprotein alpha-component: AFB00_03355. Alternatively: Hydrogen sulfide + 6 Oxidized ferredoxin + 3 H2O <=> Sulfite + 6 Reduced ferredoxin + 6 H+ (R00859, EC 1.8.7.1). Catalysed by sulfite reductase (ferredoxin): AFB00_02740.

Further reactions
  Hydrogen sulfide => L-Cysteine. O-Acetyl-L-serine + Hydrogen sulfide <=> L-Cysteine + Acetate (R00897, EC 2.5.1.47). Catalysed by cysteine synthase: AFB00_18345.
